Pathway: Oxidative phosphorylation - Rhodococcus sp. W8901
KEGG pathway rhwq00190
Organism: Rhodococcus sp. W8901 (Prokaryotes > Bacteria > Actinomycetota > Rhodococcus)
Projected from a reference pathway through KEGG orthologs, so not all of it need apply to this organism.
Only part of this genome's gene assignments is listed here.
Class: Metabolism > Energy metabolism

Reactions
Succinate + Quinone => Fumarate + Hydroquinone. Quinone + Succinate <=> Hydroquinone + Fumarate (R02164, EC 1.3.5.1). Catalysed by succinate dehydrogenase cytochrome b subunit: sdhC (HUN07_19700); succinate dehydrogenase membrane anchor subunit: HUN07_19705.
Ubiquinone + NADH + H+ => Ubiquinol + NAD+. Ubiquinone + NADH + H+ + 4 H+ <=> Ubiquinol + NAD+ + 4 H+ (R11945, EC 7.1.1.2). Catalysed by NADH-quinone oxidoreductase subunit A: HUN07_10915; NADH-quinone oxidoreductase subunit B: HUN07_10920; NADH-quinone oxidoreductase subunit F: nuoF (HUN07_10935); NADH-quinone oxidoreductase subunit H: nuoH (HUN07_10945); NADH-quinone oxidoreductase subunit I: nuoI (HUN07_10950); NADH-quinone oxidoreductase subunit K: nuoK (HUN07_10960); NADH-quinone oxidoreductase subunit L: nuoL (HUN07_10965); NADH-quinone oxidoreductase subunit N: nuoN (HUN07_10975).

Other genes on the map
cydB (HUN07_05230): cytochrome bd ubiquinol oxidase subunit II [K00426; EC 7.1.1.7]
HUN07_21300: inorganic pyrophosphatase [K01507; EC 3.6.1.1]
atpB (HUN07_10160): F-type H+-transporting ATPase subunit a [K02108]
atpD (HUN07_10190): F-type H+/Na+-transporting ATPase subunit beta [K02112; EC 7.1.2.2, 7.2.2.1]
ctaD (HUN07_02260): cytochrome c oxidase subunit I [K02274; EC 7.1.1.9]
ctaD (HUN07_18430): cytochrome c oxidase subunit I [K02274; EC 7.1.1.9]
ctaD (HUN07_22275): cytochrome c oxidase subunit I [K02274; EC 7.1.1.9]
ppk2 (HUN07_10660): polyphosphate kinase [K22468; EC 2.7.4.34]

Modules complete in this genome
Succinate dehydrogenase, prokaryotes (M00149)
Cytochrome c oxidase, prokaryotes (M00155)
F-type ATPase, prokaryotes and chloroplasts (M00157)
